Aminobenzoate degradation in Terriglobus roseus (strain DSM 18391 / NRRL B-41598 / KBS 63)
Subsystem of Path2Models BMID000000142588, a genome-scale metabolic model of Terriglobus roseus (strain DSM 18391 / NRRL B-41598 / KBS 63). It holds 1 reaction and 1 gene.
The model assigns no subsystems; reactions are grouped by the KEGG pathway of their KEGG reaction, so a group may be only a fragment of its pathway. Arrows are two-way because the pipeline did not curate directions.

1. Benzoyl phosphate phosphohydrolase (MNXR59251_i), EC 3.6.1.7
   H2O + Benzoyl phosphate ⇌ 2 H(+) + benzoate + phosphate  (intracellular)
   Genes: Terro_0240